One subsystem of GCA_013393365.1 (dienerlab/2026_strain_course), a genome-scale metabolic model of an organism or community that the file does not name: 3 reactions and 1 gene.

1. 3-oxoadipate:NAD+ oxidoreductase, EC 1.3.1.32
   H+ + NADH + Maleylacetate → NAD + 3-Oxoadipate  (cytosol)
   Genes: AP022321_1_1345

2. 3-oxoadipate:NADP+ oxidoreductase, EC 1.3.1.32
   H+ + NADPH + Maleylacetate → NADP + 3-Oxoadipate  (cytosol)
   Genes: AP022321_1_1345

3. maleylacetate reductase, EC 1.3.1.32
   H+ + NADH + 5-Methylmaleylacetate → NAD + 2-Methyl-3-oxoadipate  (cytosol)
   Genes: AP022321_1_1345

Subsystem: 3-chlorocatechol degradation I (ortho)